One subsystem of Path2Models BMID000000142081, a genome-scale metabolic model of secondary endosymbiont of Heteropsylla cubana: 1 reaction and 1 gene.
The model assigns no subsystems; reactions are grouped by the KEGG pathway of their KEGG reaction, so a group may be only a fragment of its pathway. Arrows are two-way because the pipeline did not curate directions.

1. UDP-glucose:NAD+ 6-oxidoreductase, EC 1.1.1.22
   H2O + UDP-D-glucose(2-) + 2 NAD(+) <=> 3 H(+) + 2 NADH(2-) + UDP-alpha-D-glucuronate(3-)  (intracellular)
   Genes: A35E_00432
   KEGG R00286

Subsystem: Ascorbate and aldarate metabolism